One carbon pool by folate in Rhizobium leguminosarum bv. trifolii (strain WSM2304)
Subsystem of Path2Models BMID000000140378, a genome-scale metabolic model of Rhizobium leguminosarum bv. trifolii (strain WSM2304). It holds 28 reactions and 39 genes.
The model assigns no subsystems; reactions are grouped by the KEGG pathway of their KEGG reaction, so a group may be only a fragment of its pathway. Arrows are two-way because the pipeline did not curate directions.

1. 5,10-methylenetetrahydrofolate,NADPH:dUMP C-methyltransferase, EC 2.1.1.148
   H(+) + (6R)-5,10-methylenetetrahydrofolate + dUMP + NADPH <-> dTMP + NADP(+) + (6S)-5,6,7,8-tetrahydrofolate  (intracellular)
   Genes: Rleg2_4942 or MetaCyc_GJB3_5009_MONOMER

2. 5,10-Methylenetetrahydrofolate:dUMP C-methyltransferase, EC 2.1.1.45
   (6R)-5,10-methylenetetrahydrofolate + dUMP <-> dTMP + dihydrofolate(2-)  (intracellular)
   Genes: Rleg2_2543 or MetaCyc_GJB3_2577_MONOMER

3. 5,6,7,8-tetrahydrofolate:NAD+ oxidoreductase, EC 1.5.1.3
   H(+) + NADH(2-) + dihydrofolate(2-) <-> (6S)-5,6,7,8-tetrahydrofolate + NAD(+)  (intracellular)
   Genes: Rleg2_2542

4. dihydrofolate:NAD+ oxidoreductase, EC 1.5.1.3
   H(+) + NADH(2-) + folate <-> dihydrofolate(2-) + NAD(+)  (intracellular)
   Genes: Rleg2_2542

5. 5,6,7,8-tetrahydrofolate:NADP+ oxidoreductase, EC 1.5.1.3
   H(+) + dihydrofolate(2-) + NADPH <-> NADP(+) + (6S)-5,6,7,8-tetrahydrofolate  (intracellular)
   Genes: Rleg2_2542 or MetaCyc_GJB3_2576_MONOMER

6. dihydrofolate:NADP+ oxidoreductase, EC 1.5.1.3
   H(+) + NADPH + folate <-> dihydrofolate(2-) + NADP(+)  (intracellular)
   Genes: Rleg2_2542

7. 5-methyltetrahydrofolate:NADP+ oxidoreductase, EC 1.5.1.20, 1.7.99.5
   H(+) + (6R)-5,10-methylenetetrahydrofolate + NADPH <-> 5-methyltetrahydrofolate(2-) + NADP(+)  (intracellular)
   Genes: Rleg2_2618 or Rleg2_6552

8. 5-Methyltetrahydrofolate:L-homocysteine S-methyltransferase, EC 2.1.1.13, 2.1.1.14
   L-methionine zwitterion + (6S)-5,6,7,8-tetrahydrofolate <-> homocysteine zwitterion + 5-methyltetrahydrofolate(2-)  (intracellular)
   Genes: Rleg2_2651 or MetaCyc_GJB3_2686_MONOMER

9. 5-methyltetrahydrofolate:NAD+ oxidoreductase, EC 1.5.1.20
   H(+) + NADH(2-) + (6R)-5,10-methylenetetrahydrofolate <-> 5-methyltetrahydrofolate(2-) + NAD(+)  (intracellular)
   Genes: Rleg2_2618 or Rleg2_6552 or MetaCyc_GJB3_6620_MONOMER or MetaCyc_GJB3_2653_MONOMER

10. 5-methyltetrahydrofolate:ferredoxin oxidoreductase, EC 1.5.7.1
   2 H(+) + 2 reduced ferredoxin + (6R)-5,10-methylenetetrahydrofolate <-> 2 oxidized ferredoxin + 5-methyltetrahydrofolate(2-)  (intracellular)
   Genes: Rleg2_2618 or Rleg2_6552 or MetaCyc_GJB3_6620_MONOMER

11. Trimethylsulfonium:tetrahydrofolate N-methyltransferase, EC 2.1.1.19
   H(+) + 5-methyltetrahydrofolate(2-) + dimethyl sulfide <-> trimethylsulfonium + (6S)-5,6,7,8-tetrahydrofolate  (intracellular)

12. 10-Formyltetrahydrofolate:5'-phosphoribosylglycinamide formyltransferase, EC 2.1.2.2
   H(+) + N(2)-formyl-N(1)-(5-phospho-D-ribosyl)glycinamide(2-) + (6S)-5,6,7,8-tetrahydrofolate <-> 10-formyltetrahydrofolate(2-) + N(1)-(5-phospho-D-ribosyl)glycinamide(1-)  (intracellular)
   Genes: Rleg2_1094 or Rleg2_2815 or Rleg2_3915 or MetaCyc_GJB3_1104_MONOMER

13. 10-Formyltetrahydrofolate:5'-phosphoribosyl-5-amino-4-imidazolecarboxamide formyltransferase, EC 2.1.2.3
   10-formyltetrahydrofolate(2-) + 5-amino-1-(5-phospho-D-ribosyl)imidazole-4-carboxamide(2-) <-> 5-formamido-1-(5-phospho-D-ribosyl)imidazole-4-carboxamide(2-) + (6S)-5,6,7,8-tetrahydrofolate  (intracellular)
   Genes: Rleg2_3915 or Rleg2_1094 or Rleg2_2815 or MetaCyc_GJB3_3971_MONOMER

14. 5,10-Methylenetetrahydrofolate:glycine hydroxymethyltransferase, EC 2.1.2.1
   (6R)-5,10-methylenetetrahydrofolate + H2O + glycine <-> L-serine + (6S)-5,6,7,8-tetrahydrofolate  (intracellular)
   Genes: Rleg2_1177 or Rleg2_1889 or Rleg2_5644 or Rleg2_5656 or MetaCyc_GJB3_1188_MONOMER or MetaCyc_GJB3_1653_MONOMER

15. S-aminomethyldihydrolipoylprotein:(6S)-tetrahydrofolate aminomethyltransferase (ammonia-forming), EC 2.1.2.10
   NH4(+) + dihydrolipoylprotein + (6R)-5,10-methylenetetrahydrofolate <-> (6S)-5,6,7,8-tetrahydrofolate + S(8)-aminomethyldihydrolipoylprotein  (intracellular)
   Genes: Rleg2_1889 or Rleg2_5644 or Rleg2_5656 or Rleg2_1177

16. 10-Formyltetrahydrofolate amidohydrolase, EC 3.5.1.10
   H2O + 10-formyltetrahydrofolate(2-) <-> H(+) + formate + (6S)-5,6,7,8-tetrahydrofolate  (intracellular)
   Genes: Rleg2_1628 or Rleg2_4206 or Rleg2_5642 or MetaCyc_GJB3_5709_MONOMER or MetaCyc_GJB3_1655_MONOMER or MetaCyc_GJB3_4271_MONOMER

17. Formate:tetrahydrofolate ligase (ADP-forming), EC 3.5.4.9, 6.3.4.3
   ATP + formate + (6S)-5,6,7,8-tetrahydrofolate <-> 10-formyltetrahydrofolate(2-) + ADP + phosphate  (intracellular)
   Genes: Rleg2_2815 or Rleg2_1094 or Rleg2_3915 or MetaCyc_GJB3_2851_MONOMER

18. 5,10-Methenyltetrahydrofolate 5-hydrolase (decyclizing), EC 3.5.4.9, 6.3.4.3
   H2O + (6R)-5,10-methenyltetrahydrofolate <-> H(+) + 10-formyltetrahydrofolate(2-)  (intracellular)
   Genes: Rleg2_0353 or Rleg2_1627 or Rleg2_5643 or MetaCyc_GJB3_358_MONOMER or MetaCyc_GJB3_1654_MONOMER or MetaCyc_GJB3_5710_MONOMER

19. 10-Formyltetrahydrofolate:L-methionyl-tRNA N-formyltransferase, EC 2.1.2.9
   (6S)-5,6,7,8-tetrahydrofolate + N-formylmethionyl-tRNA(fMet) <-> 10-formyltetrahydrofolate(2-) + Met-tRNA(Met)  (intracellular)
   Genes: Rleg2_0058

20. R04326, EC 2.1.2.2
   H2O + N(1)-(5-phospho-D-ribosyl)glycinamide(1-) + (6R)-5,10-methenyltetrahydrofolate <-> 2 H(+) + N(2)-formyl-N(1)-(5-phospho-D-ribosyl)glycinamide(2-) + (6S)-5,6,7,8-tetrahydrofolate  (intracellular)
   Genes: Rleg2_1094

21. 5,6,7,8-tetrahydrofolate:NAD+ oxidoreductase, EC 1.5.1.3
   2 H(+) + 2 NADH(2-) + folate <-> (6S)-5,6,7,8-tetrahydrofolate + 2 NAD(+)  (intracellular)
   Genes: Rleg2_2542

22. 5,10-methylenetetrahydrofolate:NAD+ oxidoreductase, EC 1.5.1.15, 1.5.1.5
   (6R)-5,10-methylenetetrahydrofolate + NAD(+) <-> NADH(2-) + (6R)-5,10-methenyltetrahydrofolate  (intracellular)
   Genes: Rleg2_0353 or Rleg2_1627 or Rleg2_5643 or MetaCyc_GJB3_1654_MONOMER

23. 5,10-methylenetetrahydrofolate:NADP+ oxidoreductase, EC 1.5.1.5
   (6R)-5,10-methylenetetrahydrofolate + NADP(+) <-> (6R)-5,10-methenyltetrahydrofolate + NADPH  (intracellular)
   Genes: Rleg2_0353 or Rleg2_1627 or Rleg2_5643 or MetaCyc_GJB3_1654_MONOMER

24. 5-Formyltetrahydrofolate cyclo-ligase (ADP-forming), EC 6.3.3.2
   H(+) + ATP + 5-Formyltetrahydrofolate <-> H(+) + (6R)-5,10-methenyltetrahydrofolate + ADP + phosphate  (intracellular)
   Genes: Rleg2_3210

25. S-Aminomethyldihydrolipoylprotein:(6S)-tetrahydrofolate aminomethyltransferase (ammonia-forming), EC 2.1.2.10
   H2O + (6R)-5,10-methenyltetrahydrofolate <-> H(+) + 5-Formyltetrahydrofolate  (intracellular)
   Genes: Rleg2_1889 or Rleg2_5644 or Rleg2_5656

26. 5,6,7,8-tetrahydrofolate:NADP+ oxidoreductase, EC 1.5.1.3
   2 H(+) + 2 NADPH + folate <-> 2 NADP(+) + (6S)-5,6,7,8-tetrahydrofolate  (intracellular)
   Genes: Rleg2_2542

27. 5-Formiminotetrahydrofolate:L-glutamate N-formiminotransferase, EC 2.1.2.5, 4.3.1.4
   L-glutamate + 5-formimidoyltetrahydrofolate(2-) <-> N-formimidoyl-L-glutamate(1-) + (6S)-5,6,7,8-tetrahydrofolate  (intracellular)
   Genes: Rleg2_5929

28. 5,10-Methylenetetrahydrofolate:D-alanine 2-hydroxymethyltransferase, EC 2.1.2.7
   D-alanine zwitterion + (6R)-5,10-methylenetetrahydrofolate + H2O <-> 2-methylserine zwitterion + (6S)-5,6,7,8-tetrahydrofolate  (intracellular)
   Genes: Rleg2_1177 or Rleg2_1889 or Rleg2_5644 or Rleg2_5656

Genes: Rleg2_1094, Rleg2_2815, Rleg2_3915, MetaCyc_GJB3_1104_MONOMER, MetaCyc_GJB3_3971_MONOMER, Rleg2_4942, MetaCyc_GJB3_5009_MONOMER, Rleg2_2543, MetaCyc_GJB3_2577_MONOMER, Rleg2_1177, Rleg2_1889, Rleg2_5644, Rleg2_5656, MetaCyc_GJB3_1188_MONOMER, MetaCyc_GJB3_1653_MONOMER, Rleg2_2651, MetaCyc_GJB3_2686_MONOMER, Rleg2_1628, Rleg2_4206, Rleg2_5642, MetaCyc_GJB3_5709_MONOMER, MetaCyc_GJB3_1655_MONOMER, MetaCyc_GJB3_4271_MONOMER, Rleg2_2542, MetaCyc_GJB3_2576_MONOMER, Rleg2_2618, Rleg2_6552, MetaCyc_GJB3_6620_MONOMER, MetaCyc_GJB3_2653_MONOMER, Rleg2_0353, Rleg2_1627, Rleg2_5643, MetaCyc_GJB3_358_MONOMER, MetaCyc_GJB3_1654_MONOMER, MetaCyc_GJB3_5710_MONOMER, Rleg2_3210, Rleg2_0058, MetaCyc_GJB3_2851_MONOMER, Rleg2_5929